Latilactobacillus_curvatus_ELA204029_testmultiplegenomes (TheMEMOLab/SalmonMicrobialGenomeAtlas_SMGA): Nucleotide interconversion
Organism: Latilactobacillus curvatus
50 reactions and 34 genes.

reaction | equation | compartment | EC | gene rule | PMID
adenine deaminase | Adenine + H2O + H+ -> Hypoxanthine + Ammonium | cytosol | 3.5.4.2 | Latilactobacillus_curvatus_ELA204029__testmultiplegenomes.RAST.CDS.938 | -
Adenylate Kinase | AMP + ATP <-> 2 ADP | cytosol | 2.7.4.3 | Latilactobacillus_curvatus_ELA204029__testmultiplegenomes.RAST.CDS.1388 | -
adenylate kinase (Inorganic triphosphate) | AMP + triphosphate(5-) <-> ADP + Diphosphate | cytosol | 2.7.4.3 | Latilactobacillus_curvatus_ELA204029__testmultiplegenomes.RAST.CDS.1388 | -
Adenylate Cyclase | ATP -> 3,5-cyclic AMP(1-) + Diphosphate | cytosol | 4.6.1.1 | Latilactobacillus_curvatus_ELA204029__testmultiplegenomes.RAST.CDS.1091 | -
ADPribose Diphosphatase | ADPribose + H2O -> AMP + 2 H+ + alpha-D-Ribose 5-phosphate | cytosol | 3.6.1.13 | Latilactobacillus_curvatus_ELA204029__testmultiplegenomes.RAST.CDS.1062 | -
3, 5-Bisphosphate Nucleotidase | H2O + adenosine 3,5-bismonophosphate(4-) -> AMP + phosphate | cytosol | 3.1.3.7, 3.1.3.97 | - | -
CTP Synthase (NH3) | ATP + Ammonium + UTP -> ADP + CTP + 2 H+ + phosphate | cytosol | 6.3.4.2 | Latilactobacillus_curvatus_ELA204029__testmultiplegenomes.RAST.CDS.1440 | -
ribonucleoside-triphosphate reductase (CTP) | CTP + Reduced thioredoxin -> dCTP + H2O + Oxidized thioredoxin | cytosol | 1.17.4.2 | Latilactobacillus_curvatus_ELA204029__testmultiplegenomes.RAST.CDS.1107 | -
Cytidine hydrolase | Cytidine + H2O -> cytosine + D-ribose | cytosol | 3.2.2.3, 3.2.2.8 | Latilactobacillus_curvatus_ELA204029__testmultiplegenomes.RAST.CDS.189 | -
ATPcytidine 5-Phosphotransferase | ATP + Cytidine -> ADP + CMP + H+ | cytosol | 2.7.1.213, 2.7.1.48 | Latilactobacillus_curvatus_ELA204029__testmultiplegenomes.RAST.CDS.765 | -
cytidine kinase (GTP) | Cytidine + GTP -> CMP + GDP + H+ | cytosol | 2.7.1.213, 2.7.1.48 | Latilactobacillus_curvatus_ELA204029__testmultiplegenomes.RAST.CDS.765 | -
ITPcytidine 5-phosphotransferase | Cytidine + ITP(3-) -> CMP + H+ + IDP(3-) | cytosol | - | Latilactobacillus_curvatus_ELA204029__testmultiplegenomes.RAST.CDS.765 | -
UTPcytidine 5-phosphotransferase | Cytidine + UTP -> CMP + H+ + UDP | cytosol | - | Latilactobacillus_curvatus_ELA204029__testmultiplegenomes.RAST.CDS.765 | -
Cytidylate Kinase (CMP) | ATP + CMP <-> ADP + CDP | cytosol | 2.7.4.14, 2.7.4.25 | Latilactobacillus_curvatus_ELA204029__testmultiplegenomes.RAST.CDS.52 | -
Ribonucleoside-Diphosphate Reductase (CDP) | CDP + Reduced thioredoxin -> dCDP + H2O + Oxidized thioredoxin | cytosol | 1.17.4.1 | Latilactobacillus_curvatus_ELA204029__testmultiplegenomes.RAST.CDS.906 and Latilactobacillus_curvatus_ELA204029__testmultiplegenomes.RAST.CDS.127 and Latilactobacillus_curvatus_ELA204029__testmultiplegenomes.RAST.CDS.128 | -
Cytidylate Kinase (dCMP) | ATP + dCMP <-> ADP + dCDP | cytosol | 2.7.4.13, 2.7.4.14, 2.7.4.25 | Latilactobacillus_curvatus_ELA204029__testmultiplegenomes.RAST.CDS.52 | -
Deoxyadenosine Kinase | ATP + 2-deoxyadenosine -> ADP + dAMP(2-) + H+ | cytosol | 2.7.1.145, 2.7.1.74, 2.7.1.76 | Latilactobacillus_curvatus_ELA204029__testmultiplegenomes.RAST.CDS.1627 and Latilactobacillus_curvatus_ELA204029__testmultiplegenomes.RAST.CDS.1627 | -
ATP:AMP Phosphotransferase Ec:2.7.4.11 | ATP + dAMP(2-) <-> ADP + dADP | cytosol | - | Latilactobacillus_curvatus_ELA204029__testmultiplegenomes.RAST.CDS.1388 | -
guanylate kinase (GMPdATP) | dATP + GMP <-> dADP + GDP | cytosol | 2.7.4.8 | Latilactobacillus_curvatus_ELA204029__testmultiplegenomes.RAST.CDS.477 or Latilactobacillus_curvatus_ELA204029__testmultiplegenomes.RAST.CDS.1772 | -
Deoxyuridine Kinase (ATP:Deoxyuridine) | ATP + Deoxyuridine -> ADP + dUMP + H+ | cytosol | 2.7.1.145, 2.7.1.21 | Latilactobacillus_curvatus_ELA204029__testmultiplegenomes.RAST.CDS.601 | -
Thymidylate Synthase | dUMP + 5,10-Methylenetetrahydrofolate -> 7,8-Dihydrofolate + dTMP | cytosol | 2.1.1.45 | Latilactobacillus_curvatus_ELA204029__testmultiplegenomes.RAST.CDS.66 | -
DTMP Kinase | ATP + dTMP -> ADP + dTDP | cytosol | 2.7.4.12, 2.7.4.13, 2.7.4.9 | Latilactobacillus_curvatus_ELA204029__testmultiplegenomes.RAST.CDS.951 | -
Nucleoside-Diphosphate Kinase (ATP:dTDP) | ATP + dTDP <-> ADP + dTTP | cytosol | 2.7.4.6 | - | -
ATP:dUMP Phosphotransferase | ATP + dUMP <-> ADP + dUDP | cytosol | - | Latilactobacillus_curvatus_ELA204029__testmultiplegenomes.RAST.CDS.951 | -
Guanosine ribohydrolase | Guanosine + H2O -> Guanine + D-ribose | cytosol | 3.2.2.1, 3.2.2.8 | Latilactobacillus_curvatus_ELA204029__testmultiplegenomes.RAST.CDS.202 or Latilactobacillus_curvatus_ELA204029__testmultiplegenomes.RAST.CDS.377 | -
Inosine hydrolase | H2O + Inosine -> Hypoxanthine + D-ribose | cytosol | 3.2.2.1, 3.2.2.2, 3.2.2.8 | Latilactobacillus_curvatus_ELA204029__testmultiplegenomes.RAST.CDS.189 or (Latilactobacillus_curvatus_ELA204029__testmultiplegenomes.RAST.CDS.377 or Latilactobacillus_curvatus_ELA204029__testmultiplegenomes.RAST.CDS.202) | -
nucleoside-triphosphatase (GTP) | GTP + H2O -> GDP + H+ + phosphate | cytosol | 3.6.1.15, 3.6.1.5, 3.6.5.1 | Latilactobacillus_curvatus_ELA204029__testmultiplegenomes.RAST.CDS.1365 or Latilactobacillus_curvatus_ELA204029__testmultiplegenomes.RAST.CDS.485 | -
Nucleoside Triphosphate Pyrophosphorylase (dITP) | dITP(4-) + H2O -> 2-deoxyinosine 5-phosphate(2-) + H+ + Diphosphate | cytosol | 3.6.1.-, 3.6.1.66 | Latilactobacillus_curvatus_ELA204029__testmultiplegenomes.RAST.CDS.305 | -
5-Nucleotidase (DIMP) | 2-deoxyinosine 5-phosphate(2-) + H2O -> Deoxyinosine + phosphate | cytosol | - | Latilactobacillus_curvatus_ELA204029__testmultiplegenomes.RAST.CDS.362 | -
Nucleoside Triphosphate Pyrophosphorylase (XTP) | H2O + XTP -> H+ + Diphosphate + Xanthosine 5-phosphate | cytosol | 3.6.1.-, 3.6.1.66 | Latilactobacillus_curvatus_ELA204029__testmultiplegenomes.RAST.CDS.305 | -
GMP Synthase | ATP + L-glutamine + H2O + Xanthosine 5-phosphate -> AMP + L-glutamate + GMP + 2 H+ + Diphosphate | cytosol | 6.3.5.2 | Latilactobacillus_curvatus_ELA204029__testmultiplegenomes.RAST.CDS.1519 or Latilactobacillus_curvatus_ELA204029__testmultiplegenomes.RAST.CDS.1519 | -
Guanylate Kinase (GMP:ATP) | ATP + GMP <-> ADP + GDP | cytosol | 2.7.4.8 | Latilactobacillus_curvatus_ELA204029__testmultiplegenomes.RAST.CDS.1772 or Latilactobacillus_curvatus_ELA204029__testmultiplegenomes.RAST.CDS.477 | -
GMP Reductase | GMP + 2 H+ + NADPH -> IMP + NADP+ + Ammonium | cytosol | 1.7.1.7 | Latilactobacillus_curvatus_ELA204029__testmultiplegenomes.RAST.CDS.316 | -
Adenylosuccinate Synthase | L-aspartate + GTP + IMP -> N6-(1,2-Dicarboxyethyl)-AMP + GDP + 2 H+ + phosphate | cytosol | 6.3.4.4 | Latilactobacillus_curvatus_ELA204029__testmultiplegenomes.RAST.CDS.860 | -
IMP Dehydrogenase | H2O + IMP + NAD+ -> H+ + NADH + Xanthosine 5-phosphate | cytosol | 1.1.1.205 | Latilactobacillus_curvatus_ELA204029__testmultiplegenomes.RAST.CDS.208 or Latilactobacillus_curvatus_ELA204029__testmultiplegenomes.RAST.CDS.307 | -
Nucleoside Triphosphate Pyrophosphorylase (ITP) | H2O + ITP(3-) -> H+ + IMP + Diphosphate | cytosol | 3.6.1.-, 3.6.1.8, 3.6.1.9 | Latilactobacillus_curvatus_ELA204029__testmultiplegenomes.RAST.CDS.305 | -
guanosine-3,5-bis(diphosphate) 3-diphosphatase | H2O + Guanosine 3,5-bis(diphosphate) -> GDP + Diphosphate | cytosol | 3.1.7.2 | Latilactobacillus_curvatus_ELA204029__testmultiplegenomes.RAST.CDS.532 | -
Ribonucleoside-Diphosphate Reductase (ADP) | ADP + Reduced thioredoxin -> dADP + H2O + Oxidized thioredoxin | cytosol | 1.17.4.1 | Latilactobacillus_curvatus_ELA204029__testmultiplegenomes.RAST.CDS.127 and Latilactobacillus_curvatus_ELA204029__testmultiplegenomes.RAST.CDS.128 and Latilactobacillus_curvatus_ELA204029__testmultiplegenomes.RAST.CDS.906 | -
Ribonucleoside-Diphosphate Reductase (GDP) | GDP + Reduced thioredoxin -> dGDP + H2O + Oxidized thioredoxin | cytosol | 1.17.4.1 | (Latilactobacillus_curvatus_ELA204029__testmultiplegenomes.RAST.CDS.127 and Latilactobacillus_curvatus_ELA204029__testmultiplegenomes.RAST.CDS.128 and Latilactobacillus_curvatus_ELA204029__testmultiplegenomes.RAST.CDS.906) or (Latilactobacillus_curvatus_ELA204029__testmultiplegenomes.RAST.CDS.298 or Latilactobacillus_curvatus_ELA204029__testmultiplegenomes.RAST.CDS.1915 or Latilactobacillus_curvatus_ELA204029__testmultiplegenomes.RAST.CDS.1922) | -
Deoxyguanylate Kinase (dGMP:ATP) | ATP + dGMP <-> ADP + dGDP | cytosol | 2.7.4.12, 2.7.4.13, 2.7.4.8 | Latilactobacillus_curvatus_ELA204029__testmultiplegenomes.RAST.CDS.1772 or Latilactobacillus_curvatus_ELA204029__testmultiplegenomes.RAST.CDS.477 | -
Ribonucleoside-Diphosphate Reductase (UDP) | Reduced thioredoxin + UDP -> dUDP + H2O + Oxidized thioredoxin | cytosol | 1.17.4.1 | Latilactobacillus_curvatus_ELA204029__testmultiplegenomes.RAST.CDS.128 and Latilactobacillus_curvatus_ELA204029__testmultiplegenomes.RAST.CDS.127 and Latilactobacillus_curvatus_ELA204029__testmultiplegenomes.RAST.CDS.906 | -
ribonucleoside-triphosphate reductase (ATP) | ATP + Reduced thioredoxin -> dATP + H2O + Oxidized thioredoxin | cytosol | 1.17.4.2 | Latilactobacillus_curvatus_ELA204029__testmultiplegenomes.RAST.CDS.1107 | -
ribonucleoside-triphosphate reductase (GTP) | GTP + Reduced thioredoxin -> dGTP + H2O + Oxidized thioredoxin | cytosol | 1.17.4.2 | Latilactobacillus_curvatus_ELA204029__testmultiplegenomes.RAST.CDS.1107 | -
ribonucleoside-triphosphate reductase (UTP) | Reduced thioredoxin + UTP -> dUTP + H2O + Oxidized thioredoxin | cytosol | 1.17.4.2 | Latilactobacillus_curvatus_ELA204029__testmultiplegenomes.RAST.CDS.1107 | -
Thymidine Kinase (ATP:Thymidine) | ATP + Thymidine -> ADP + dTMP + H+ | cytosol | 2.7.1.145, 2.7.1.21 | Latilactobacillus_curvatus_ELA204029__testmultiplegenomes.RAST.CDS.601 | -
UMP Kinase | ATP + UMP <-> ADP + UDP | cytosol | 2.7.4.14, 2.7.4.22, 2.7.4.4 | Latilactobacillus_curvatus_ELA204029__testmultiplegenomes.RAST.CDS.1238 | -
Uridine hydrolase | H2O + Uridine -> D-ribose + uracil | cytosol | 3.2.2.3 | Latilactobacillus_curvatus_ELA204029__testmultiplegenomes.RAST.CDS.189 | -
Xanthosine hydrolase | H2O + xanthosine -> D-ribose + Xanthine | cytosol | 3.2.2.1 | Latilactobacillus_curvatus_ELA204029__testmultiplegenomes.RAST.CDS.202 or Latilactobacillus_curvatus_ELA204029__testmultiplegenomes.RAST.CDS.377 | -
5-Nucleotidase (dGMP) | dGMP + H2O -> Deoxyguanosine + phosphate | cytosol | 3.1.3.5, 3.1.3.89 | Latilactobacillus_curvatus_ELA204029__testmultiplegenomes.RAST.CDS.362 | -
ATP:Deoxyguanosine 5-Phosphotransferase | ATP + Deoxyguanosine -> ADP + dGMP + H+ | cytosol | - | Latilactobacillus_curvatus_ELA204029__testmultiplegenomes.RAST.CDS.1627 and Latilactobacillus_curvatus_ELA204029__testmultiplegenomes.RAST.CDS.1627 | -

Genes: Latilactobacillus_curvatus_ELA204029__testmultiplegenomes.RAST.CDS.938, Latilactobacillus_curvatus_ELA204029__testmultiplegenomes.RAST.CDS.1388, Latilactobacillus_curvatus_ELA204029__testmultiplegenomes.RAST.CDS.1091, Latilactobacillus_curvatus_ELA204029__testmultiplegenomes.RAST.CDS.1062, Latilactobacillus_curvatus_ELA204029__testmultiplegenomes.RAST.CDS.860, Latilactobacillus_curvatus_ELA204029__testmultiplegenomes.RAST.CDS.1440, Latilactobacillus_curvatus_ELA204029__testmultiplegenomes.RAST.CDS.189, Latilactobacillus_curvatus_ELA204029__testmultiplegenomes.RAST.CDS.765, Latilactobacillus_curvatus_ELA204029__testmultiplegenomes.RAST.CDS.52, Latilactobacillus_curvatus_ELA204029__testmultiplegenomes.RAST.CDS.1627, Latilactobacillus_curvatus_ELA204029__testmultiplegenomes.RAST.CDS.1772, Latilactobacillus_curvatus_ELA204029__testmultiplegenomes.RAST.CDS.477, Latilactobacillus_curvatus_ELA204029__testmultiplegenomes.RAST.CDS.951, Latilactobacillus_curvatus_ELA204029__testmultiplegenomes.RAST.CDS.601, Latilactobacillus_curvatus_ELA204029__testmultiplegenomes.RAST.CDS.316, Latilactobacillus_curvatus_ELA204029__testmultiplegenomes.RAST.CDS.1519, Latilactobacillus_curvatus_ELA204029__testmultiplegenomes.RAST.CDS.202, Latilactobacillus_curvatus_ELA204029__testmultiplegenomes.RAST.CDS.377, Latilactobacillus_curvatus_ELA204029__testmultiplegenomes.RAST.CDS.208, Latilactobacillus_curvatus_ELA204029__testmultiplegenomes.RAST.CDS.307, Latilactobacillus_curvatus_ELA204029__testmultiplegenomes.RAST.CDS.362, Latilactobacillus_curvatus_ELA204029__testmultiplegenomes.RAST.CDS.1365, Latilactobacillus_curvatus_ELA204029__testmultiplegenomes.RAST.CDS.485, Latilactobacillus_curvatus_ELA204029__testmultiplegenomes.RAST.CDS.305, Latilactobacillus_curvatus_ELA204029__testmultiplegenomes.RAST.CDS.532, Latilactobacillus_curvatus_ELA204029__testmultiplegenomes.RAST.CDS.127, Latilactobacillus_curvatus_ELA204029__testmultiplegenomes.RAST.CDS.128, Latilactobacillus_curvatus_ELA204029__testmultiplegenomes.RAST.CDS.906, Latilactobacillus_curvatus_ELA204029__testmultiplegenomes.RAST.CDS.298, Latilactobacillus_curvatus_ELA204029__testmultiplegenomes.RAST.CDS.1915, Latilactobacillus_curvatus_ELA204029__testmultiplegenomes.RAST.CDS.1922, Latilactobacillus_curvatus_ELA204029__testmultiplegenomes.RAST.CDS.1107, Latilactobacillus_curvatus_ELA204029__testmultiplegenomes.RAST.CDS.66, Latilactobacillus_curvatus_ELA204029__testmultiplegenomes.RAST.CDS.1238